Nucleotide metabolism - Synechococcus sp. NB0720_010
KEGG pathway syno01232
Organism: Synechococcus sp. NB0720_010 (Prokaryotes > Bacteria > Cyanobacteriota > Synechococcus)
Derived from the reference map by orthology, which does not show that the pathway is active here.
Only part of this genome's gene assignments is listed here.
Class: Pathway map

[Adenine ribonucleotide biosynthesis, IMP => ADP,ATP (module M00049, complete in this genome)]
(1) IMP => N6-(1,2-Dicarboxyethyl)-AMP. Reaction R01135.
(2) N6-(1,2-Dicarboxyethyl)-AMP => AMP. N6-(1,2-Dicarboxyethyl)-AMP <=> Fumarate + AMP (R01083, EC 4.3.2.2). Catalysed by adenylosuccinate lyase: purB (LY254_10700).
(3) AMP <=> ADP. Reaction R00127 or R00333.
(4) ADP <=> ATP. ATP + NDP <=> ADP + Nucleoside triphosphate (R00331, EC 2.7.4.6). Catalysed by nucleoside-diphosphate kinase: ndk (LY254_09240).

[Guanine ribonucleotide biosynthesis, IMP => GDP,GTP (module M00050, partly present)]
(1) IMP => Xanthosine 5'-phosphate. Reaction R01130.
(2) Xanthosine 5'-phosphate => GMP. ATP + Xanthosine 5'-phosphate + Ammonia <=> AMP + Diphosphate + GMP (R01230, EC 6.3.5.2). Catalysed by GMP synthase (glutamine-hydrolysing): guaA (LY254_08425). Alternatively: ATP + Xanthosine 5'-phosphate + L-Glutamine + H2O <=> AMP + Diphosphate + GMP + L-Glutamate (R01231, EC 6.3.5.2). Catalysed by GMP synthase (glutamine-hydrolysing): guaA.
(3) GMP <=> GDP. ATP + GMP <=> ADP + GDP (R00332, EC 2.7.4.8). Catalysed by guanylate kinase: gmk (LY254_04600).
(4) GDP <=> GTP. ATP + GDP <=> ADP + GTP (R00330, EC 2.7.4.6). Catalysed by nucleoside-diphosphate kinase: ndk.

[Deoxyribonucleotide biosynthesis, ADP/GDP/CDP/UDP => dATP/dGTP/dCTP/dUTP (module M00053, partly present)]
(1) ADP => dADP. Reaction R02017.
(2) dADP <=> dATP. ATP + dADP <=> ADP + dATP (R01137, EC 2.7.4.6). Catalysed by nucleoside-diphosphate kinase: ndk.
(3) New starting compound: GDP => dGDP. Reaction R02019.
(4) dGDP <=> dGTP. ATP + dGDP <=> ADP + dGTP (R01857, EC 2.7.4.6). Catalysed by nucleoside-diphosphate kinase: ndk.
(5) New starting compound: CDP => dCDP. Reaction R02024.
(6) dCDP <=> dCTP. ATP + dCDP <=> ADP + dCTP (R02326, EC 2.7.4.6). Catalysed by nucleoside-diphosphate kinase: ndk.
(7) New starting compound: UDP <=> dUDP. Reaction R02018.
(8) dUDP <=> dUTP. ATP + dUDP <=> ADP + dUTP (R02331, EC 2.7.4.6). Catalysed by nucleoside-diphosphate kinase: ndk.

[Pyrimidine deoxyribonucleotide biosynthesis, UDP => dTTP (module M00938, partly present)]
(1) UDP <=> dUDP. Reaction R02018.
(2) dUDP <=> dUTP. Reaction R02331 (ndk), as in step 8 of module M00053.
(3) dUTP => dUMP. Reaction R02100.
(4) dUMP => dTMP. 5,10-Methylenetetrahydrofolate + dUMP + NADPH + H+ <=> Tetrahydrofolate + dTMP + NADP+ (R06613, EC 2.1.1.148). Catalysed by thymidylate synthase (FAD): thyX (LY254_06940).
(5) dTMP => dTDP. ATP + dTMP <=> ADP + dTDP (R02094, EC 2.7.4.9). Catalysed by dTMP kinase: tmk (LY254_09925).
(6) dTDP <=> dTTP. ATP + dTDP <=> ADP + dTTP (R02093, EC 2.7.4.6). Catalysed by nucleoside-diphosphate kinase: ndk.

[Adenine ribonucleotide degradation, AMP => Urate (module M00958, partly present)]
(1) AMP => IMP. Reaction R00181.
(2) IMP => Inosine. IMP + H2O <=> Inosine + Orthophosphate (R01126, EC 3.1.3.5). Catalysed by 5'/3'-nucleotidase: surE (LY254_11400).
(3) From the substrate of step 1: AMP => Adenosine. AMP + H2O <=> Adenosine + Orthophosphate (R00183, EC 3.1.3.5). Catalysed by 5'/3'-nucleotidase: surE.
(4) Adenosine => Inosine. Adenosine + H2O <=> Inosine + Ammonia (R01560, EC 3.5.4.4). Catalysed by purine-nucleoside/S-methyl-5'-thioadenosine phosphorylase / adenosine deaminase: pgeF (LY254_00310).
(5) Inosine <=> Hypoxanthine. Inosine + Orthophosphate <=> Hypoxanthine + alpha-D-Ribose 1-phosphate (R01863, EC 2.4.2.1). Catalysed by purine-nucleoside/S-methyl-5'-thioadenosine phosphorylase / adenosine deaminase: pgeF.
(6) Hypoxanthine => Xanthine. Reaction R01768 or R01769.
(7) Xanthine => Urate. Reaction R02103 or R02107.

[Pyrimidine ribonucleotide biosynthesis, UMP => UDP/UTP,CDP/CTP (module M00052, partly present)]
(1) UMP <=> UDP. ATP + UMP <=> ADP + UDP (R00158, EC 2.7.4.22). Catalysed by uridylate kinase: pyrH (LY254_00380).
(2) UDP <=> UTP. ATP + UDP <=> ADP + UTP (R00156, EC 2.7.4.6). Catalysed by nucleoside-diphosphate kinase: ndk.
(3) UTP => CTP. Reaction R00571 or R00573.
(4) CTP <=> CDP. ATP + CDP <=> ADP + CTP (R00570, EC 2.7.4.6). Catalysed by nucleoside-diphosphate kinase: ndk.

[Guanine ribonucleotide degradation, GMP => Urate (module M00959, partly present)]
(1) GMP => Guanosine. GMP + H2O <=> Guanosine + Orthophosphate (R01227, EC 3.1.3.5). Catalysed by 5'/3'-nucleotidase: surE.
(2) Guanosine <=> Guanine. Guanosine + Orthophosphate <=> Guanine + alpha-D-Ribose 1-phosphate (R02147, EC 2.4.2.1). Catalysed by purine-nucleoside/S-methyl-5'-thioadenosine phosphorylase / adenosine deaminase: pgeF.
(3) Guanine => Xanthine. Reaction R01676.
(4) Xanthine => Urate. Reaction R02103 or R02107.

[Further reactions]
  dGMP => Deoxyguanosine. dGMP + H2O <=> Deoxyguanosine + Orthophosphate (R01968, EC 3.1.3.5). Catalysed by 5'/3'-nucleotidase: surE.
  dGMP <=> dGDP. ATP + dGMP <=> ADP + dGDP (R02090, EC 2.7.4.8). Catalysed by guanylate kinase: gmk.
  Uracil => UMP. UMP + Diphosphate <=> Uracil + 5-Phospho-alpha-D-ribose 1-diphosphate (R00966, EC 2.4.2.9). Catalysed by uracil phosphoribosyltransferase: upp (LY254_01410); pyrimidine operon attenuation protein / uracil phosphoribosyltransferase: pyrR (LY254_10955).
  UMP => Uridine. UMP + H2O <=> Uridine + Orthophosphate (R00963, EC 3.1.3.5). Catalysed by 5'/3'-nucleotidase: surE.
  CMP => Cytidine. CMP + H2O <=> Cytidine + Orthophosphate (R00511, EC 3.1.3.5). Catalysed by 5'/3'-nucleotidase: surE.
  dUMP => dUDP. ATP + dUMP <=> ADP + dUDP (R02098, EC 2.7.4.9). Catalysed by dTMP kinase: tmk.
  dUMP => Deoxyuridine. dUMP + H2O <=> Deoxyuridine + Orthophosphate (R02102, EC 3.1.3.5). Catalysed by 5'/3'-nucleotidase: surE.
  dCMP => Deoxycytidine. dCMP + H2O <=> Deoxycytidine + Orthophosphate (R01664, EC 3.1.3.5). Catalysed by 5'/3'-nucleotidase: surE.
  dCTP => dUTP. dCTP + H2O <=> dUTP + Ammonia (R02325, EC 3.5.4.13). Catalysed by dCTP deaminase: dcd (LY254_06945).
  dTMP => Thymidine. dTMP + H2O <=> Thymidine + Orthophosphate (R01569, EC 3.1.3.5). Catalysed by 5'/3'-nucleotidase: surE.
  Adenosine <=> Adenine. Adenosine + Orthophosphate <=> Adenine + alpha-D-Ribose 1-phosphate (R01561, EC 2.4.2.1). Catalysed by purine-nucleoside/S-methyl-5'-thioadenosine phosphorylase / adenosine deaminase: pgeF.
  Xanthosine 5'-phosphate => Xanthosine. Xanthosine 5'-phosphate + H2O <=> Xanthosine + Orthophosphate (R02719, EC 3.1.3.5). Catalysed by 5'/3'-nucleotidase: surE.
  ATP => dATP. dATP + Thioredoxin disulfide + H2O <=> ATP + Thioredoxin (R02014, EC 1.17.4.2). Catalysed by ribonucleotide reductase, class II: nrdJ (LY254_02955).
  GTP => dGTP. dGTP + Thioredoxin disulfide + H2O <=> GTP + Thioredoxin (R02020, EC 1.17.4.2). Catalysed by ribonucleotide reductase, class II: nrdJ.
  UTP => dUTP. dUTP + Thioredoxin disulfide + H2O <=> UTP + Thioredoxin (R02023, EC 1.17.4.2). Catalysed by ribonucleotide reductase, class II: nrdJ.
  CTP => dCTP. dCTP + Thioredoxin disulfide + H2O <=> CTP + Thioredoxin (R02022, EC 1.17.4.2). Catalysed by ribonucleotide reductase, class II: nrdJ.
  XTP => Xanthosine 5'-phosphate. XTP + H2O <=> Xanthosine 5'-phosphate + Diphosphate (R02720, EC 3.6.1.66). Catalysed by XTP/dITP diphosphohydrolase: rdgB (LY254_07175).
  dIDP <=> dITP. ATP + dIDP <=> ADP + dITP (R03530, EC 2.7.4.6). Catalysed by nucleoside-diphosphate kinase: ndk.
  dITP => 2'-Deoxyinosine 5'-phosphate. dITP + H2O <=> 2'-Deoxyinosine 5'-phosphate + Diphosphate (R03531, EC 3.6.1.66). Catalysed by XTP/dITP diphosphohydrolase: rdgB.
  2'-Deoxyinosine 5'-phosphate => Deoxyinosine. 2'-Deoxyinosine 5'-phosphate + H2O <=> Deoxyinosine + Orthophosphate (R12958, EC 3.1.3.5). Catalysed by 5'/3'-nucleotidase: surE.
  IDP <=> ITP. ATP + IDP <=> ADP + ITP (R00722, EC 2.7.4.6). Catalysed by nucleoside-diphosphate kinase: ndk.
  dAMP => Deoxyadenosine. dAMP + H2O <=> Deoxyadenosine + Orthophosphate (R02088, EC 3.1.3.5). Catalysed by 5'/3'-nucleotidase: surE.

[Modules complete in this genome]
  Adenine ribonucleotide biosynthesis, IMP => ADP,ATP (M00049)
